One subsystem of workspaceWorkingMsiModel25Aug (franciscozorrilla/Chalmers-iGEM2018), a genome-scale metabolic model of an organism or community that the file does not name: 6 reactions.

- 1827 ATP + 13 glycyl-tRNA(gly) + 2436 H2O + 63 L-alanyl-tRNA(ala) + 27 L-arginyl-tRNA(arg) + 17 L-asparaginyl-tRNA(asn) + 36 L-aspartyl-tRNA(asp) + 35 L-cysteinyl-tRNA(cys) + 20 L-glutaminyl-tRNA(gln) + 62 L-glutamyl-tRNA(glu) + 16 L-histidyl-tRNA(his) + 9 L-isoleucyl-tRNA(ile) + 64 L-leucyl-tRNA(leu) + 60 L-lysyl-tRNA(lys) + 7 L-methionyl-tRNA(met) + 35 L-phenylalanyl-tRNA(phe) + 24 L-prolyl-tRNA(pro) + 28 L-seryl-tRNA(ser) + 29 L-threonyl-tRNA(thr) + 2 L-tryptophanyl-tRNA(trp) + 19 L-tyrosyl-tRNA(tyr) + 43 L-valyl-tRNA(val) → 1827 ADP + albumin + 1827 Pi + 63 tRNA(ala) + 27 tRNA(arg) + 17 tRNA(asn) + 36 tRNA(asp) + 35 tRNA(cys) + 20 tRNA(gln) + 62 tRNA(glu) + 13 tRNA(gly) + 16 tRNA(his) + 9 tRNA(ile) + 64 tRNA(leu) + 60 tRNA(lys) + 7 tRNA(met) + 35 tRNA(phe) + 24 tRNA(pro) + 28 tRNA(ser) + 29 tRNA(thr) + 2 tRNA(trp) + 19 tRNA(tyr) + 43 tRNA(val) in the system. HMR_5151, no gene assigned.
- 801 ATP + 11 glycyl-tRNA(gly) + 1068 H2O + 23 L-alanyl-tRNA(ala) + 17 L-arginyl-tRNA(arg) + 5 L-asparaginyl-tRNA(asn) + 16 L-aspartyl-tRNA(asp) + 19 L-glutaminyl-tRNA(gln) + 30 L-glutamyl-tRNA(glu) + 6 L-histidyl-tRNA(his) + 41 L-leucyl-tRNA(leu) + 22 L-lysyl-tRNA(lys) + 4 L-methionyl-tRNA(met) + 8 L-phenylalanyl-tRNA(phe) + 10 L-prolyl-tRNA(pro) + 16 L-seryl-tRNA(ser) + 12 L-threonyl-tRNA(thr) + 5 L-tryptophanyl-tRNA(trp) + 7 L-tyrosyl-tRNA(tyr) + 15 L-valyl-tRNA(val) → 801 ADP + apoA1 + 801 Pi + 23 tRNA(ala) + 17 tRNA(arg) + 5 tRNA(asn) + 16 tRNA(asp) + 19 tRNA(gln) + 30 tRNA(glu) + 11 tRNA(gly) + 6 tRNA(his) + 41 tRNA(leu) + 22 tRNA(lys) + 4 tRNA(met) + 8 tRNA(phe) + 10 tRNA(pro) + 16 tRNA(ser) + 12 tRNA(thr) + 5 tRNA(trp) + 7 tRNA(tyr) + 15 tRNA(val) in the system. HMR_5166 (EC 3.4.24.19), no gene assigned.
- 855 ATP + 21 glycyl-tRNA(gly) + 1140 H2O + 21 L-alanyl-tRNA(ala) + 20 L-arginyl-tRNA(arg) + 11 L-asparaginyl-tRNA(asn) + 10 L-aspartyl-tRNA(asp) + 5 L-cysteinyl-tRNA(cys) + 17 L-glutaminyl-tRNA(gln) + 22 L-glutamyl-tRNA(glu) + 6 L-histidyl-tRNA(his) + 10 L-isoleucyl-tRNA(ile) + 31 L-leucyl-tRNA(leu) + 19 L-lysyl-tRNA(lys) + 12 L-methionyl-tRNA(met) + 6 L-phenylalanyl-tRNA(phe) + 12 L-prolyl-tRNA(pro) + 20 L-seryl-tRNA(ser) + 12 L-threonyl-tRNA(thr) + 5 L-tryptophanyl-tRNA(trp) + 4 L-tyrosyl-tRNA(tyr) + 21 L-valyl-tRNA(val) → 855 ADP + 855 Pi + STAR + 21 tRNA(ala) + 20 tRNA(arg) + 11 tRNA(asn) + 10 tRNA(asp) + 5 tRNA(cys) + 17 tRNA(gln) + 22 tRNA(glu) + 21 tRNA(gly) + 6 tRNA(his) + 10 tRNA(ile) + 31 tRNA(leu) + 19 tRNA(lys) + 12 tRNA(met) + 6 tRNA(phe) + 12 tRNA(pro) + 20 tRNA(ser) + 12 tRNA(thr) + 5 tRNA(trp) + 4 tRNA(tyr) + 21 tRNA(val) in the system. HMR_5169, no gene assigned.
- 579 ATP + 13 glycyl-tRNA(gly) + 772 H2O + 10 L-alanyl-tRNA(ala) + 4 L-arginyl-tRNA(arg) + 3 L-asparaginyl-tRNA(asn) + 9 L-aspartyl-tRNA(asp) + 8 L-cysteinyl-tRNA(cys) + 4 L-glutaminyl-tRNA(gln) + 11 L-glutamyl-tRNA(glu) + 3 L-histidyl-tRNA(his) + 12 L-isoleucyl-tRNA(ile) + 28 L-leucyl-tRNA(leu) + 11 L-lysyl-tRNA(lys) + 4 L-methionyl-tRNA(met) + 5 L-phenylalanyl-tRNA(phe) + 19 L-prolyl-tRNA(pro) + 20 L-seryl-tRNA(ser) + 10 L-threonyl-tRNA(thr) + 3 L-tryptophanyl-tRNA(trp) + 4 L-tyrosyl-tRNA(tyr) + 12 L-valyl-tRNA(val) → 579 ADP + GM2A + 579 Pi + 10 tRNA(ala) + 4 tRNA(arg) + 3 tRNA(asn) + 9 tRNA(asp) + 8 tRNA(cys) + 4 tRNA(gln) + 11 tRNA(glu) + 13 tRNA(gly) + 3 tRNA(his) + 12 tRNA(ile) + 28 tRNA(leu) + 11 tRNA(lys) + 4 tRNA(met) + 5 tRNA(phe) + 19 tRNA(pro) + 20 tRNA(ser) + 10 tRNA(thr) + 3 tRNA(trp) + 4 tRNA(tyr) + 12 tRNA(val) in the system. HMR_5170, no gene assigned.
- 975 ATP + 28 glycyl-tRNA(gly) + 1300 H2O + 38 L-alanyl-tRNA(ala) + 23 L-arginyl-tRNA(arg) + 5 L-asparaginyl-tRNA(asn) + 14 L-aspartyl-tRNA(asp) + 6 L-cysteinyl-tRNA(cys) + 7 L-glutaminyl-tRNA(gln) + 15 L-glutamyl-tRNA(glu) + 10 L-histidyl-tRNA(his) + 6 L-isoleucyl-tRNA(ile) + 37 L-leucyl-tRNA(leu) + 14 L-lysyl-tRNA(lys) + 14 L-methionyl-tRNA(met) + 10 L-phenylalanyl-tRNA(phe) + 26 L-prolyl-tRNA(pro) + 25 L-seryl-tRNA(ser) + 10 L-threonyl-tRNA(thr) + 3 L-tryptophanyl-tRNA(trp) + 14 L-tyrosyl-tRNA(tyr) + 20 L-valyl-tRNA(val) → 975 ADP + apocytochrome-C + 975 Pi + 38 tRNA(ala) + 23 tRNA(arg) + 5 tRNA(asn) + 14 tRNA(asp) + 6 tRNA(cys) + 7 tRNA(gln) + 15 tRNA(glu) + 28 tRNA(gly) + 10 tRNA(his) + 6 tRNA(ile) + 37 tRNA(leu) + 14 tRNA(lys) + 14 tRNA(met) + 10 tRNA(phe) + 26 tRNA(pro) + 25 tRNA(ser) + 10 tRNA(thr) + 3 tRNA(trp) + 14 tRNA(tyr) + 20 tRNA(val) in the system. HMR_5171, no gene assigned.
- 1050 ATP + 18 glycyl-tRNA(gly) + 1400 H2O + 22 L-alanyl-tRNA(ala) + 12 L-arginyl-tRNA(arg) + 12 L-asparaginyl-tRNA(asn) + 26 L-aspartyl-tRNA(asp) + 6 L-cysteinyl-tRNA(cys) + 14 L-glutaminyl-tRNA(gln) + 15 L-glutamyl-tRNA(glu) + 9 L-histidyl-tRNA(his) + 12 L-isoleucyl-tRNA(ile) + 39 L-leucyl-tRNA(leu) + 18 L-lysyl-tRNA(lys) + 8 L-methionyl-tRNA(met) + 20 L-phenylalanyl-tRNA(phe) + 15 L-prolyl-tRNA(pro) + 31 L-seryl-tRNA(ser) + 25 L-threonyl-tRNA(thr) + 7 L-tryptophanyl-tRNA(trp) + 13 L-tyrosyl-tRNA(tyr) + 28 L-valyl-tRNA(val) → 1050 ADP + glycogenin + 1050 Pi + 22 tRNA(ala) + 12 tRNA(arg) + 12 tRNA(asn) + 26 tRNA(asp) + 6 tRNA(cys) + 14 tRNA(gln) + 15 tRNA(glu) + 18 tRNA(gly) + 9 tRNA(his) + 12 tRNA(ile) + 39 tRNA(leu) + 18 tRNA(lys) + 8 tRNA(met) + 20 tRNA(phe) + 15 tRNA(pro) + 31 tRNA(ser) + 25 tRNA(thr) + 7 tRNA(trp) + 13 tRNA(tyr) + 28 tRNA(val) in the system. HMR_5172, no gene assigned.

Subsystem: Protein assembly